2-oxoisovalerate decarboxylation to isobutanoyl-CoA in Volvox carteri
Subsystem of Volvox_carteri_SEED_model (dengxiao01/model_contorl), a genome-scale metabolic model of Volvox carteri. It holds 4 reactions and 3 genes.
The model file names no subsystems; reactions are grouped by the subsystem or pathway that their identifiers have in BiGG, VMH, KEGG or MetaCyc, so a group may be only a fragment of its pathway.

reaction | equation | compartment | EC | gene rule | PMID
2-keto-isovalerate dehydrogenase (lipoamide) | CO2 + BCAA-dehydrogenase-2MP-DH-lipoyl => H+ + 3-Methyl-2-oxobutanoate + BCAA-dehydrogenase-lipoyl | stroma_0 | 1.2.4.4 | Vocar20006300m | -
2-keto-isovalerate dehydrogenase (lipoamide) | CO2 + BCAA-dehydrogenase-2MP-DH-lipoyl => H+ + 3-Methyl-2-oxobutanoate + BCAA-dehydrogenase-lipoyl | mitochondria_0 | 1.2.4.4 | Vocar20006300m or Vocar20007828m | -
RXN-7719 | NAD + BCAA-dehydrogenase-DH-lipoyl <=> NADH + H+ + BCAA-dehydrogenase-lipoyl | mitochondria_0 | 1.8.1.4 | Vocar20014566m | -
dihydrolipoyl transacylase m0 | CoA + BCAA-dehydrogenase-2MP-DH-lipoyl => Isobutyryl-CoA + BCAA-dehydrogenase-DH-lipoyl | mitochondria_0 | 2.3.1.168 | unknown gene | -

Genes: Vocar20006300m, Vocar20007828m, Vocar20014566m